A KEGG organism pathway
Organism: Cedecea neteri ND14a (Prokaryotes > Bacteria > Enterobacteria > Cedecea)
Projected from a reference pathway through KEGG orthologs, so not all of it need apply to this organism.

## Reaction sequence 1
(1) L-Valine <=> 3-Methyl-2-oxobutanoic acid. L-Valine + 2-Oxoglutarate <=> 3-Methyl-2-oxobutanoic acid + L-Glutamate (R01214, EC 2.6.1.42). Catalysed by branched-chain amino acid aminotransferase: LH86_05880.
(2) 3-Methyl-2-oxobutanoic acid => 2-Dehydropantoate. 5,10-Methylenetetrahydrofolate + 3-Methyl-2-oxobutanoic acid + H2O <=> Tetrahydrofolate + 2-Dehydropantoate (R01226, EC 2.1.2.11). Catalysed by 3-methyl-2-oxobutanoate hydroxymethyltransferase: panB (LH86_09200).
(3) 2-Dehydropantoate <=> (R)-Pantoate. (R)-Pantoate + NADP+ <=> 2-Dehydropantoate + NADPH + H+ (R02472, EC 1.1.1.169). Catalysed by 2-dehydropantoate 2-reductase: LH86_00585, LH86_10265.
(4) New starting compound: L-Aspartate => beta-Alanine. L-Aspartate <=> beta-Alanine + CO2 (R00489, EC 4.1.1.11). Catalysed by aspartate 1-decarboxylase: LH86_09190.
(5) (R)-Pantoate + beta-Alanine => Pantothenate. ATP + (R)-Pantoate + beta-Alanine <=> AMP + Diphosphate + Pantothenate (R02473, EC 6.3.2.1). Catalysed by pantoate--beta-alanine ligase: panC (LH86_09195).

## Reaction sequence 2
(1) Pantothenate => D-4'-Phosphopantothenate. ATP + Pantothenate <=> ADP + D-4'-Phosphopantothenate (R03018, EC 2.7.1.33). Catalysed by type I pantothenate kinase: LH86_06275.
(2) D-4'-Phosphopantothenate => (R)-4'-Phosphopantothenoyl-L-cysteine. CTP + D-4'-Phosphopantothenate + L-Cysteine <=> CMP + Diphosphate + (R)-4'-Phosphopantothenoyl-L-cysteine (R04231, EC 6.3.2.5). Catalysed by phosphopantothenoylcysteine decarboxylase / phosphopantothenate---cysteine ligase: LH86_05475.
(3) (R)-4'-Phosphopantothenoyl-L-cysteine => Pantetheine 4'-phosphate. (R)-4'-Phosphopantothenoyl-L-cysteine <=> Pantetheine 4'-phosphate + CO2 (R03269, EC 4.1.1.36). Catalysed by phosphopantothenoylcysteine decarboxylase / phosphopantothenate---cysteine ligase: LH86_05475.
(4) Pantetheine 4'-phosphate <=> Dephospho-CoA. ATP + Pantetheine 4'-phosphate <=> Diphosphate + Dephospho-CoA (R03035, EC 2.7.7.3). Catalysed by pantetheine-phosphate adenylyltransferase: coaD (LH86_05505).
(5) Dephospho-CoA => CoA. ATP + Dephospho-CoA <=> ADP + CoA (R00130, EC 2.7.1.24). Catalysed by dephospho-CoA kinase: coaE (LH86_09065).

## Further reactions
3-Aminopropanal => beta-Alanine. 3-Aminopropanal + NAD+ + H2O <=> beta-Alanine + NADH + H+ (R00904, EC 1.2.1.3). Catalysed by aldehyde dehydrogenase (NAD+): LH86_15290.
Pantetheine 4'-phosphate <=> Dephospho-CoA. Dephospho-CoA + H2O <=> Pantetheine 4'-phosphate + AMP (R03036, EC 3.6.1.9). Catalysed by nucleoside triphosphate diphosphatase: mazG (LH86_01140).
CoA + Apo-[acyl-carrier protein] => Acyl-carrier protein + Adenosine 3',5'-bisphosphate. CoA + Apo-[acyl-carrier protein] <=> Adenosine 3',5'-bisphosphate + Acyl-carrier protein (R01625, EC 2.7.8.7). Catalysed by holo-[acyl-carrier protein] synthase: acpS (LH86_00175).
Acyl-carrier protein => Pantetheine 4'-phosphate + Apo-[acyl-carrier protein]. Acyl-carrier protein + H2O <=> Pantetheine 4'-phosphate + Apo-[acyl-carrier protein] (R01623, EC 3.1.4.14). Catalysed by acyl carrier protein phosphodiesterase: LH86_10160.
Pyruvate => (S)-2-Acetolactate. (S)-2-Acetolactate + CO2 <=> 2 Pyruvate (R00226, EC 2.2.1.6). Catalysed by acetolactate synthase I/II/III large subunit: LH86_08940, LH86_10490, LH86_14790, LH86_05870; acetolactate synthase I/III small subunit: ilvH (LH86_08945), LH86_10495; acetolactate synthase II small subunit: ilvM (LH86_05875).
(S)-2-Acetolactate => (R)-2,3-Dihydroxy-3-methylbutanoate. (R)-2,3-Dihydroxy-3-methylbutanoate + NADP+ <=> (S)-2-Acetolactate + NADPH + H+ (R04439, EC 1.1.1.86). Catalysed by ketol-acid reductoisomerase: LH86_05900.
(R)-2,3-Dihydroxy-3-methylbutanoate => 3-Methyl-2-oxobutanoic acid. (R)-2,3-Dihydroxy-3-methylbutanoate <=> 3-Methyl-2-oxobutanoic acid + H2O (R04441, EC 4.2.1.9). Catalysed by dihydroxy-acid dehydratase: LH86_05885.
Pantetheine => Pantetheine 4'-phosphate. ATP + Pantetheine <=> ADP + Pantetheine 4'-phosphate (R02971, EC 2.7.1.33). Catalysed by type I pantothenate kinase: LH86_06275.
N-((R)-Pantothenoyl)-L-cysteine => (R)-4'-Phosphopantothenoyl-L-cysteine. ATP + N-((R)-Pantothenoyl)-L-cysteine <=> ADP + (R)-4'-Phosphopantothenoyl-L-cysteine (R04391, EC 2.7.1.33). Catalysed by type I pantothenate kinase: LH86_06275.

Name of this pathway: Pantothenate and CoA biosynthesis - Cedecea neteri ND14a
KEGG pathway cen00770
Class: Metabolism > Metabolism of cofactors and vitamins

## Modules complete in this genome
Valine/isoleucine biosynthesis, pyruvate => valine / 2-oxobutanoate => isoleucine (M00019)
Pantothenate biosynthesis, valine/L-aspartate => pantothenate (M00119)
Coenzyme A biosynthesis, pantothenate => CoA (M00120)
